Anaplerotic Reactions in Escherichia coli str. K-12 substr. MG1655
Subsystem of iDMisotopomer (dmccloskey/SBaaS), a genome-scale metabolic model of Escherichia coli str. K-12 substr. MG1655. It holds 8 reactions and 10 genes.

reaction | equation | compartment | EC | gene rule | PMID
ICL: Isocitrate lyase | Isocitrate -> Succinate + Glyoxylate | cytoplasm | 4.1.3.1 | aceA | -
MALS: malate synthase | Acetyl-CoA + Glyoxylate + H2O -> L-Malate + H+ + Coenzyme A | cytoplasm | 2.3.3.9 | aceB or glcB | -
ME1: malic enzyme (NAD) | L-Malate + Nicotinamide adenine dinucleotide -> Nicotinamide adenine dinucleotide - reduced + CO2 + Pyruvate | cytoplasm | 1.1.1.38, 1.1.1.39 | maeA | -
ME2: malic enzyme (NADP) | L-Malate + Nicotinamide adenine dinucleotide phosphate -> Nicotinamide adenine dinucleotide phosphate - reduced + CO2 + Pyruvate | cytoplasm | 1.1.1.40 | maeB | -
PPA: inorganic diphosphatase | Diphosphate + H2O -> H+ + 2 Phosphate | cytoplasm | 3.6.1.1 | umpG or ppa or ppx | -
PPA2: inorganic triphosphatase | H2O + Inorganic triphosphate -> Diphosphate + H+ + Phosphate | cytoplasm | 3.6.1.25 | ppx or umpG | -
PPC: phosphoenolpyruvate carboxylase | Phosphoenolpyruvate + H2O + CO2 -> Oxaloacetate + H+ + Phosphate | cytoplasm | 4.1.1.31 | ppc | -
PPCK: phosphoenolpyruvate carboxykinase | ATP + Oxaloacetate -> Phosphoenolpyruvate + ADP + CO2 | cytoplasm | 4.1.1.49 | pck | -

Genes: aceA, aceB, glcB, maeA, maeB, umpG, ppa, ppx, ppc, pck